EMBL GEMs Ruminococcus flavefaciens XPD3002: genome-scale metabolic model of Ruminococcus flavefaciens XPD3002
Built automatically with CarveMe from the RefSeq genome (Machado et al. 2018, PMID 30192979).

The model has 1103 reactions, 848 metabolites and 435 genes. Metabolites by compartment: cytosol 649, extracellular space 104, periplasm 95.
The model file names no subsystems; reactions are grouped by the subsystem or pathway that their identifiers have in BiGG, VMH, KEGG or MetaCyc, so a group may be only a fragment of its pathway.

Subsystems (reactions, genes):
- Cell Envelope Biosynthesis: 120, 39
- Exchange and demand reactions: 107, 0
- Cofactor and Prosthetic Group Biosynthesis: 101, 67
- Glycerophospholipid metabolism: 100, 10
- Nucleotide Salvage Pathway: 73, 36
- Alternate Carbon Metabolism: 59, 40
- Transport, Inner Membrane: 58, 9
- Transport: 45, 27
- Transport, extracellular: 28, 6
- Inorganic Ion Transport and Metabolism: 23, 11
- Transport, Outer Membrane Porin: 22, 0
- Purine and Pyrimidine Biosynthesis: 22, 23
- Tyrosine, Tryptophan, and Phenylalanine Metabolism: 22, 29
- Arginine and proline metabolism: 19, 19
- Glycolysis / Gluconeogenesis: 19, 27
- Methionine Metabolism: 15, 10
- Valine, leucine, and isoleucine metabolism: 14, 10
- Lipopolysaccharide Biosynthesis / Recycling: 14, 1
- Threonine and Lysine Metabolism: 12, 13
- Reactions with no subsystem: 11, 10
- Folate Metabolism: 11, 5
- Cysteine Metabolism: 10, 9
- Histidine metabolism: 10, 13
- Pyruvate metabolism: 9, 7
- Membrane Metabolism: 9, 0
- Amino Acid Metabolism: 8, 8
- Glycine and Serine Metabolism: 8, 6
- Citric Acid Cycle: 7, 6
- Alanine and Aspartate Metabolism: 7, 11
- Pentose phosphate pathway: 7, 6
- Membrane Lipid Metabolism: 6, 4
- Murein Recycling: 5, 2
- Energy Metabolism: 5, 3
- Glucan Metabolism: 5, 4
- Vitamins and Cofactor Biosynthesis: 5, 3
- Murein Biosynthesis: 5, 4
- Methylglyoxal Metabolism: 4, 4
- Oxidative Phosphorylation: 4, 1
- Amino acids and related molecules: 4, 3
- Anaplerotic Reactions: 4, 2
- Xylan Metabolism: 4, 3
- Nucleotides: 3, 1
- Butanoate metabolism: 3, 1
- Transport, Outer Membrane: 3, 0
- Pyrimidine metabolism: 3, 3
- Fatty acid activation: 3, 3
- Fatty Acid Metabolism: 3, 0
- Galactose metabolism: 3, 0
- Glutamate metabolism: 3, 5
- Glycine, serine, alanine, and threonine metabolism: 3, 2
- NAD Metabolism: 3, 2
- Sulfur metabolism: 3, 0
- Propanoate metabolism: 2, 1
- Nucleotide Metabolism: 2, 2
- Tryptophan metabolism: 2, 3
- Starch and sucrose metabolism: 2, 3
- Aromatic Compounds Degradation, Toluene Pathway: 2, 0
- Cellulose Metabolism: 2, 2
- Folate biosynthesis: 2, 0
- Riboflavin metabolism: 2, 2
- Lysine metabolism: 2, 0
- Polyprenyl Metabolism: 2, 1
- Central Metabolism: 2, 1
- Laminarine Metabolism: 2, 3
- Biomass and maintenance functions: 2, 3
- Respiration: 2, 2
- Ubiquinone and other terpenoid-quinone biosynthesis: 1, 0
- Benzoate degradation: 1, 0
- 3PG transport: 1, 0
- Thiamine metabolism: 1, 1
- IMP Biosynthesis: 1, 1
- Glycerolipid metabolism: 1, 2
- Phenylalanine, tyrosine and tryptophan biosynthesis: 1, 2
- Purine metabolism: 1, 0
- Fatty Acid Degradation: 1, 3
- Fatty acid synthesis: 1, 0
- Fructose and mannose metabolism: 1, 1
- Glyoxylate Metabolism: 1, 1
- Glutathione metabolism: 1, 1
- Carbohydrates and related molecules: 1, 0
- Photosynthesis: 1, 2
- Other: 1, 0
- Valine, leucine and isoleucine degradation: 1, 0
- TCA cycle: 1, 1
- Nucleotides and nucleic acids: 1, 1
- Alanine, aspartate and glutamate metabolism: 1, 0
- Glyoxylate and dicarboxylate metabolism: 1, 0

Biomass reaction Biomass reaction: 0.000215957 10-Formyltetrahydrofolate + 0.497466 L-Alanine + 0.000215957 S-Adenosyl-L-methionine + 0.286451 L-Arginine + 0.233442 L-Asparagine + 0.233442 L-Aspartate + 52.4155 ATP + 0.00504062 Calcium + 0.00504062 Chloride + 0.000557809 Coenzyme A + 9.68419e-05 Co2+ + 0.129292 CTP + 0.000686609 Cu2+ + 0.0886878 L-Cysteine + 0.0253397 DATP + 0.0261638 DCTP + 0.0261638 DGTP + 0.0253397 DTTP + 0.000215957 Flavin adenine dinucleotide oxidized + 0.00650293 Fe2+ + 0.00756142 Fe3+ + 0.254849 L-Glutamine + 0.254849 L-Glutamate + 0.59329 Glycine + 0.208303 GTP + 47.0666 H2O + 0.0917461 L-Histidine + 0.281354 L-Isoleucine + 0.189029 Potassium + 0.436303 L-Leucine + 0.332324 L-Lysine + 0.148832 L-Methionine + 0.00840103 Magnesium + 0.000215957 5,10-Methylenetetrahydrofolate + 0.000669178 Mn2+ + 9.68419e-05 Menaquinol 8 + 0.00177318 Nicotinamide adenine dinucleotide + 0.000432883 Nicotinamide adenine dinucleotide phosphate + 0.179414 L-Phenylalanine + 0.214074 L-Proline + 0.000215957 Pyridoxal 5'-phosphate + 0.000215957 Riboflavin + 0.208977 L-Serine + 0.004201 Sulfate + 0.000215957 5,6,7,8-Tetrahydrofolate + 0.000215957 Thiamine diphosphate + 0.245675 L-Threonine + 0.0550478 L-Tryptophan + 0.133541 L-Tyrosine + 0.0968419 Undecaprenyl-diphospho-N-acetylmuramoyl-(N-acetylglucosamine)-L-ala-D-glu-meso-2,6-diaminopimeloyl-D-ala-D-ala + 0.139553 UTP + 0.409798 L-Valine + 0.000330231 Zinc => 52.2462 ADP + 52.2462 H+ + 52.242 Phosphate + 0.749462 Diphosphate